A KEGG organism pathway
Organism: Corynebacterium ulcerans 131002 (Prokaryotes > Bacteria > Actinomycetota > Corynebacterium)
Projected from a reference pathway through KEGG orthologs, so not all of it need apply to this organism.

## Reactions
- L-Aspartate => 4-Phospho-L-aspartate. ATP + L-Aspartate <=> ADP + 4-Phospho-L-aspartate (R00480, EC 2.7.2.4). Catalysed by aspartate kinase: lysC (CUL131002_0222).
- Pyruvate + L-Aspartate 4-semialdehyde => (2S,4S)-4-Hydroxy-2,3,4,5-tetrahydrodipicolinate. L-Aspartate 4-semialdehyde + Pyruvate <=> (2S,4S)-4-Hydroxy-2,3,4,5-tetrahydrodipicolinate + H2O (R10147, EC 4.3.3.7). Catalysed by 4-hydroxy-tetrahydrodipicolinate synthase: dapA1 (CUL131002_1739), nanL (CUL131002_2193), dapA (CUL131002_1362c).
- (2S,4S)-4-Hydroxy-2,3,4,5-tetrahydrodipicolinate => 2,3,4,5-Tetrahydrodipicolinate. 2,3,4,5-Tetrahydrodipicolinate + NAD+ + H2O <=> (2S,4S)-4-Hydroxy-2,3,4,5-tetrahydrodipicolinate + NADH + H+ (R04198, EC 1.17.1.8). Catalysed by 4-hydroxy-tetrahydrodipicolinate reductase: dapB (CUL131002_1364c).
- (2S,4S)-4-Hydroxy-2,3,4,5-tetrahydrodipicolinate => 2,3,4,5-Tetrahydrodipicolinate. 2,3,4,5-Tetrahydrodipicolinate + NADP+ + H2O <=> (2S,4S)-4-Hydroxy-2,3,4,5-tetrahydrodipicolinate + NADPH + H+ (R04199, EC 1.17.1.8). Catalysed by 4-hydroxy-tetrahydrodipicolinate reductase: dapB.

## Other genes on the map
- asd (CUL131002_0224): Aspartate-semialdehyde dehydrogenase [K00133; EC 1.2.1.11]

The pathway described above: Monobactam biosynthesis - Corynebacterium ulcerans 131002
KEGG pathway cuj00261
Class: Metabolism > Biosynthesis of other secondary metabolites
